Vitamin B12 metabolism in Campylobacter coli 1417
Subsystem of AGORA2 Campylobacter coli 1417, a genome-scale metabolic model of Campylobacter coli 1417, version 2.01. It holds 11 reactions and 2 genes.

reaction | equation | compartment | EC | gene rule | PMID
adenosylcobinamide amidohydrolase | adenosyl-cobyric acid + 1-Aminopropan-2-ol ⇌ Adenosyl cobinamide + Water | cytosol | 3.5.1.90 | WP_002781606.1 | -
Adenosyl cobinamide kinase | Adenosyl cobinamide + ATP → Adenosyl cobinamide phosphate + ADP + proton | cytosol | 2.7.1.156 | - | -
Adenosyl cobinamide phosphate guanyltransferase | Adenosyl cobinamide phosphate + GTP + proton → Adenosine-GDP-cobinamide + Diphosphate | cytosol | 2.7.1.156 | - | -
Adenosylcobalamin 5-phosphate synthase | Adenosine-GDP-cobinamide + N1-(alpha-D-ribosyl)-5,6-dimethylbenzimidazole → Adenosylcobalamin + GMP + proton | cytosol | 3.1.3.73 | - | -
Cobinamide adenyltransferase | ATP + Cobinamide + proton ⇌ Adenosyl cobinamide + triphosphate(5-) | cytosol | 2.5.1.17 | - | -
Oxygen Independent coproporphyrinogen-III oxidase | 2 S-Adenosyl-L-methionine + Coproporphyrinogen III → 2 Carbon dioxide + 2 5-Deoxyadenosine + 2 L-methionine + Protoporphyrinogen IX | cytosol | 1.3.99.22 | CCO37_RS06380 | -
protoporphyrinogen oxidase (anaerobic) | 3 Fumarate + Protoporphyrinogen IX → Protoporphyrin + 3 Succinate | cytosol | 1.3.3.4 | - | -
alpha-ribazole 5-phosphate phosphatase | N1-(5-Phospho-alpha-D-ribosyl)-5,6-dimethylbenzimidazole + Water → hydrogenphosphate + N1-(alpha-D-ribosyl)-5,6-dimethylbenzimidazole | cytosol | 3.1.3.- | - | -
uroporphyrinogen methyltransferase | 2 S-Adenosyl-L-methionine + Uroporphyrinogen III → 2 S-Adenosyl-L-homocysteine + dihydrosirohydrochlorin + proton | cytosol | 2.1.1.107 | - | -
sirohydrochlorin dehydrogenase (NAD) | dihydrosirohydrochlorin + Nicotinamide adenine dinucleotide → proton + Nicotinamide adenine dinucleotide - reduced + sirohydrochlorin | cytosol | 1.3.1.76, 2.1.1.107 | - | -
sirohydrochlorin ferrochelatase | Fe2+ + sirohydrochlorin → 3 proton + Siroheme | cytosol | 2.1.1.107, 1.3.1.76, 4.99.1.4 | - | -